2-carboxy-1,4-naphthoquinol biosynthesis in an organism or community that the file does not name
Subsystem of Oscillatoria-nigro-viridis (paromita98/RECONSTRUCTION-OF-GENOME-SCALE-METABOLIC-MODEL), a genome-scale metabolic model of an organism or community that the file does not name. It holds 8 reactions and 2 genes.

1. Chorismate hydroxymutase, EC 5.4.4.2
   Chorismate <-> Isochorismate  (cytosol)

2. 2-succinyl-5-enolpyruvyl-6-hydroxy-3-cyclohexene-1-carboxylate synthase, EC 2.2.1.9
   H+ + 2-Oxoglutarate + Isochorismate -> CO2 + 2-Succinyl-5-enolpyruvyl-6-hydroxy-3-cyclohexene-1-carboxylate  (cytosol)
   Genes: NC_019729_1_6562074_6563927

3. 2-succinyl-6-hydroxy-2,4-cyclohexadiene-1-carboxylate synthase, EC 4.2.99.20
   2-Succinyl-5-enolpyruvyl-6-hydroxy-3-cyclohexene-1-carboxylate -> Pyruvate + SHCHC  (cytosol)

4. (1R,6R)-6-hydroxy-2-succinylcyclohexa-2,4-diene-1-carboxylate hydrolyase (2-succinylbenzoate-forming), EC 4.2.1.113
   SHCHC -> H2O + Succinylbenzoate  (cytosol)

5. O-Succinylbenzoate:CoA ligase (AMP-forming), EC 6.2.1.26
   ATP + CoA + Succinylbenzoate -> PPi + H+ + AMP + Succinylbenzoyl-CoA  (cytosol)

6. O-Succinylbenzoyl-CoA 1,4-dihydroxy-2-naphthoate-lyase, EC 4.1.3.36
   Succinylbenzoyl-CoA -> CoA + 1-4-Dihydroxy-2-naphthoate  (cytosol)
   Genes: NC_019729_1_2949873_2950694

7. 4-(2-carboxyphenyl)-4-oxobutanoyl-CoA dehydratase (cyclizing), EC 4.1.3.36
   H+ + Succinylbenzoyl-CoA -> H2O + 1,4-Dihydroxy-2-naphthoyl-CoA  (cytosol)
   Genes: NC_019729_1_2949873_2950694

8. 1,4-dihydroxy-2-naphthoyl-CoA hydrolase, EC 3.1.2.28
   H2O + 1,4-Dihydroxy-2-naphthoyl-CoA -> H+ + CoA + 1-4-Dihydroxy-2-naphthoate  (cytosol)

Genes: NC_019729_1_2949873_2950694, NC_019729_1_6562074_6563927